One subsystem of 1118060.3 (emmamglass/ProbioticsAndWomensHealth), a genome-scale metabolic model of Enorma massiliensis phI: 4 reactions and 3 genes.
The model file names no subsystems; reactions are grouped by the subsystem or pathway that their identifiers have in BiGG, VMH, KEGG or MetaCyc, so a group may be only a fragment of its pathway.
Gene identifiers with a prefix, such as caer:CSV91_02250, appear to be sequence matches in KEGG and can belong to other species.

1. 3'-Phospho-5'-Adenylyl Sulfate 3'-Phosphohydrolase, EC 3.1.3.7
   H2O + 3-phosphoadenylylsulfate => Phosphate + APS  (cytosol)
   Genes: caer:CSV91_02250

2. alkanesulfonate, reduced-FMN:oxygen oxidoreductase, EC 1.14.14.5
   Alkanesulfonate + FMNH2 + O2 <=> Sulfite + H2O + FMN + RCHO  (cytosol)
   Genes: pam:PANA_1376 or arh:AHiyo8_35660

3. L-Homocysteine Hydrogen-Sulfide-Lyase (Deaminating; 2-Oxobutanoate-Forming), EC 4.4.1.2
   H2O + Homocysteine => NH3 + H+ + 2-Oxobutyrate + H2S  (cytosol)

4. rxn40040_c
   5 H2O + 8 Cytochrome c3+ + H2S2O3 <=> 2 Sulfate + 11 H+ + 8 Cytochrome c2+  (cytosol)

Subsystem: Sulfur metabolism